Benzoxazinoid biosynthesis in Kribbella flavida (strain DSM 17836 / JCM 10339 / NBRC 14399)
Subsystem of Path2Models BMID000000140666, a genome-scale metabolic model of Kribbella flavida (strain DSM 17836 / JCM 10339 / NBRC 14399). It holds 1 reaction and 4 genes.
The model assigns no subsystems; reactions are grouped by the KEGG pathway of their KEGG reaction, so a group may be only a fragment of its pathway. Arrows are two-way because the pipeline did not curate directions.

1. (1S,2R)-1-C-(indol-3-yl)glycerol 3-phosphate D-glyceraldehyde-3-phosphate-lyase (MNXR5141_i), EC 4.1.2.8, 4.2.1.20
   indole + D-glyceraldehyde 3-phosphate <-> (1S,2R)-1-C-(indol-3-yl)glycerol 3-phosphate(2-)  (intracellular)
   Genes: Kfla_3067 or MetaCyc_GI0F_3094_MONOMER or MetaCyc_GI0F_3095_MONOMER or MetaCyc_GI0F_6230_MONOMER